Exchange and demand reactions in Saccharomyces cerevisiae S288C
Subsystem of Results_151012_glucose_0.25_iMM904_NADcorrected_1127_FTHFLm_g_m_n_c (tlawrence3/Tasmanian-Devil), a genome-scale metabolic model of Saccharomyces cerevisiae S288C. It holds 71 reactions.

Boundary reactions, extracellular space, both ways: 1 3 beta D Glucan; 2_Hydroxybutyrate; 2 methylbutyl acetate; 2_methylbutyraldehyde; 2 methyl 1 butanol; 2_phenylethanol; 3 Carboxy 3 hydroxy 4 methylpentanoate; 3_Methylbutanal; S 3 Methyl 2 oxopentanoate; 4_Aminobutanoate; Acetate; Acetaldehyde; Adenine; 2_Oxoglutarate; S Adenosyl L methionine; L_Asparagine; L_Aspartate; R R 2 3 Butanediol; Citrate; CO2; Cytosine; L_Cysteine; dTTP; Ergosterol; Ethanol; FMN; Formate; D_Fructose; Fumarate; D Glucosamine 6 phosphate; D_Glucose; Glycerol; Guanosine; Guanine; L_Histidine; Hypoxanthine; Isoamyl_alcohol; isobutyl_alcohol; Indole 3 acetaldehyde; L_Isoleucine; Indole 3 ethanol; Inosine; L_Lactate; L_Leucine; L_Lysine; D_Mannose; L_Methionine; Nicotinate; Nicotinamide adenine dinucleotide phosphate; Oxaloacetate; Phenylacetaldehyde; Adenosine 3 5 bisphosphate; L_Phenylalanine; Phenethyl_acetate; R Pantothenate; L_Proline; Putrescine; Pyruvate; D_Ribose; Riboflavin; D_Sorbitol; Spermidine; Succinate; Thiamin; Thiamin_monophosphate; Thiamine_diphosphate; L_Tryptophan; L_Tyrosine; Urea; L_Valine; Xanthine.